Glutamate metabolism in an organism or community that the file does not name
Subsystem of SRR9205964.asm1 (Gibbons-Lab/2021_microbiome_course_data), a genome-scale metabolic model of an organism or community that the file does not name. It holds 8 reactions and 10 genes.
The model file names no subsystems; reactions are grouped by the subsystem or pathway that their identifiers have in BiGG, VMH, KEGG or MetaCyc, so a group may be only a fragment of its pathway.

1. Glutaminase (GLUN), EC 1.4.1.13, 1.4.7.1, 3.5.1.2, 3.5.1.38, 4.3.3.6, 6.3.4.2, 6.3.5.2, 6.3.5.4, 6.3.5.5
   L-Glutamine + H2O -> L-Glutamate + Ammonium  (cytosol)
   Genes: k141_33_29 or k141_35_10 or k141_40_38 or k141_40_39 or k141_60_152

2. Glutamate Decarboxylase (GLUDC), EC 4.1.1.15
   L-Glutamate + H+ -> 4-Aminobutanoate + CO2  (cytosol)
   Genes: k141_60_114

3. Glutamate dehydrogenase  NAD (GLUDxi), EC 1.4.1.2, 1.4.1.3, 1.4.1.4
   L-Glutamate + H2O + NAD+ <-> 2-Oxoglutarate + H+ + NADH + Ammonium  (cytosol)
   Genes: k141_16_1

4. Glutamate dehydrogenase (NADP) (GLUDy), EC 1.4.1.13, 1.4.1.3, 1.4.1.4
   L-Glutamate + H2O + NADP+ <-> 2-Oxoglutarate + H+ + NADPH + Ammonium  (cytosol)
   Genes: k141_16_1 or k141_35_10 or k141_6_132

5. Glutamate synthase  NADH2 (GLUSx), EC 1.4.1.14
   2-Oxoglutarate + L-Glutamine + H+ + NADH -> 2 L-Glutamate + NAD+  (cytosol)
   Genes: k141_35_10 or k141_6_77

6. Glutamate synthase (NADPH) (GLUSy), EC 1.4.1.13
   2-Oxoglutarate + L-Glutamine + H+ + NADPH -> 2 L-Glutamate + NADP+  (cytosol)
   Genes: k141_35_10 or k141_6_77

7. Glutaminase (GLUNpp), EC 1.4.1.13, 1.4.7.1, 3.5.1.2, 3.5.1.38, 4.3.3.6, 6.3.4.2, 6.3.5.2, 6.3.5.4, 6.3.5.5
   L-Glutamine + H2O -> L-Glutamate + Ammonium  (periplasm)
   Genes: k141_38_23

8. UDP N acetylglucosamine diphosphorylase (UDPACGLP), EC 2.7.7.23
   N-Acetyl-D-glucosamine 1-phosphate + H+ + UTP <-> Diphosphate + UDP-N-acetyl-D-galactosamine  (cytosol)

Genes: k141_60_114, k141_16_1, k141_35_10, k141_6_132, k141_33_29, k141_40_38, k141_40_39, k141_60_152, k141_38_23, k141_6_77